Caprolactam degradation in Bacillus thuringiensis subsp. konkukian (strain 97-27)
Subsystem of Path2Models BMID000000141862, a genome-scale metabolic model of Bacillus thuringiensis subsp. konkukian (strain 97-27). It holds 2 reactions and 2 genes.
The model assigns no subsystems; reactions are grouped by the KEGG pathway of their KEGG reaction, so a group may be only a fragment of its pathway. Arrows are two-way because the pipeline did not curate directions.

1. (S)-3-hydroxyacyl-CoA:NAD+ oxidoreductase (MNXR60328_i), EC 1.1.1.157, 1.1.1.35
   H(+) + NADH(2-) + 3-oxoadipyl-CoA(5-) <-> 3-hydroxyadipyl-CoA + NAD(+)  (intracellular)
   Genes: BT9727_5027

2. R06944 (MNXR60331_i), EC 6.2.1.-
   diphosphate(3-) + AMP + cis-3,4-dehydroadipyl-CoA <-> CoA + adipate(2-) + ATP  (intracellular)
   Genes: BT9727_3198